KEGG-2 (Salb-GEM): Aminobenzoate degradation
Organism: Streptomyces albus J1074
20 reactions and 34 genes.

1. Anthranilate:CoA ligase (AMP-forming), EC 6.2.1.32
   ATP + CoA + Anthranilate <=> Diphosphate + AMP + Anthraniloyl-CoA  (system)
   Genes: WP_015507662.1
   Note: Included by getKEGGModelFromOrganism (using HMMs)

2. anthranilyl-CoA,NADH:oxygen oxidoreductase (de-aromatizing), EC 1.14.13.40
   2 NADH + Oxygen + 2 H+ + Anthraniloyl-CoA <=> H2O + 2 NAD+ + 2-Amino-5-oxocyclohex-1-enecarbonyl-CoA  (system)
   Genes: WP_003952241.1
   Note: Included by getKEGGModelFromOrganism (using HMMs)

3. anthranilyl-CoA,NADH:oxygen oxidoreductase (de-aromatizing), EC 1.14.13.40
   2 NADPH + Oxygen + 2 H+ + Anthraniloyl-CoA <=> H2O + 2 NADP+ + 2-Amino-5-oxocyclohex-1-enecarbonyl-CoA  (system)
   Genes: WP_003952241.1
   Note: Included by getKEGGModelFromOrganism (using HMMs)

4. 4-hydroxybenzaldehyde:NAD+ oxidoreductase, EC 1.2.1.28, 1.2.1.64
   H2O + NAD+ + 4-Hydroxybenzaldehyde <=> NADH + H+ + 4-Hydroxybenzoate  (system)
   Genes: WP_003948955.1 or WP_003951171.1
   Note: Included by getKEGGModelFromOrganism (using HMMs)

5. 4-hydroxybenzoate carboxy-lyase (phenol-forming), EC 4.1.1.61
   4-Hydroxybenzoate <=> CO2 + Phenol  (system)
   Genes: WP_003948799.1
   Note: Included by getKEGGModelFromOrganism (using HMMs)

6. 4-hydroxybenzaldehyde:NADP+ oxidoreductase, EC 1.2.1.7, 1.2.1.96
   H2O + NADP+ + 4-Hydroxybenzaldehyde <=> NADPH + H+ + 4-Hydroxybenzoate  (system)
   Genes: WP_003948955.1
   Note: Included by getKEGGModelFromOrganism (using HMMs)

7. Benzaldehyde:NAD+ oxidoreductase, EC 1.2.1.28
   H2O + NAD+ + Benzaldehyde <=> NADH + H+ + Benzoate  (system)
   Genes: WP_003948955.1 or WP_003951171.1
   Note: Included by getKEGGModelFromOrganism (using HMMs)

8. benzoate:CoA ligase (AMP-forming), EC 6.2.1.25
   ATP + CoA + Benzoate <=> Diphosphate + AMP + Benzoyl-CoA  (system)
   Genes: WP_015507662.1 or WP_041826607.1
   Note: Included by getKEGGModelFromOrganism (using HMMs)

9. benzoyl-CoA:acceptor oxidoreductase, EC 1.3.7.9
   Reduced ferredoxin + 4-Hydroxybenzoyl-CoA <=> H2O + Oxidized ferredoxin + Benzoyl-CoA  (system)
   Genes: WP_015506782.1 or WP_003951689.1 or WP_015508287.1 or WP_003950518.1
   Note: Included by getKEGGModelFromOrganism (using HMMs)

10. Acylamide aminohydrolase, EC 3.5.1.4
   H2O + Benzamide <=> Ammonia + Benzoate  (system)
   Genes: WP_015507248.1 or WP_003946899.1 or WP_003951485.1
   Note: Included by getKEGGModelFromOrganism (using HMMs)

11. Nitrile aminohydrolase, EC 3.5.5.1
   2 H2O + Benzonitrile <=> Ammonia + Benzoate  (system)
   Genes: WP_003950974.1
   Note: Included by getKEGGModelFromOrganism (using HMMs)

12. 4-nitrophenyl phosphate phosphohydrolase, EC 3.1.3.1, 3.1.3.2, 3.1.3.41
   H2O + 4-Nitrophenyl phosphate <=> Orthophosphate + 4-Nitrophenol  (system)
   Genes: WP_003950599.1 or WP_003947349.1
   Note: Included by getKEGGModelFromOrganism (using HMMs)

13. (S)-3-hydroxybutanoyl-CoA hydro-lyase, EC 4.2.1.17
   (S)-3-Hydroxybutanoyl-CoA <=> H2O + Crotonoyl-CoA  (system)
   Genes: WP_003950892.1 or WP_003950196.1 or WP_003952055.1 or WP_003951578.1 or WP_003952017.1 or WP_015506712.1 or WP_003952196.1 or WP_003950965.1 or WP_003948346.1 or WP_003950078.1 or WP_003950197.1 or WP_003952073.1 or WP_003947401.1
   Note: Included by getKEGGModelFromOrganism (using HMMs)

14. parathion,NADPH---hemoprotein reductase:oxygen oxidoreductase (paraoxon-forming), EC 1.14.14.1
   Oxygen + [Reduced NADPH---hemoprotein reductase] + Parathion <=> H2O + Sulfur + [Oxidized NADPH---hemoprotein reductase] + Paraoxon  (system)
   Genes: WP_003947188.1
   Note: Included by getKEGGModelFromOrganism (using HMMs)

15. vanillin:NAD oxidoreductase, EC 1.2.1.67
   H2O + NAD+ + 4-Hydroxy-3-methoxy-benzaldehyde <=> NADH + H+ + Vanillate  (system)
   Genes: WP_003948955.1 or WP_003951171.1
   Note: Included by getKEGGModelFromOrganism (using HMMs)

16. vanillate:oxygen oxidoreductase (demethylating), EC 1.14.13.82
   NADH + Oxygen + H+ + Vanillate <=> H2O + NAD+ + Formaldehyde + 3,4-Dihydroxybenzoate  (system)
   Genes: WP_015506781.1 or WP_003947724.1
   Note: Included by getKEGGModelFromOrganism (using HMMs)

17. 3-(hydroxyamino)phenol hydroxymutase, EC 5.4.4.3
   3-Hydroxyaminophenol <=> Aminohydroquinone  (system)
   Genes: WP_003947693.1
   Note: Included by getKEGGModelFromOrganism (using HMMs)

18. 3-(hydroxyamino)phenol hydroxymutase, EC 5.4.4.3
   3-Hydroxyaminophenol <=> 4-Aminocatechol  (system)
   Genes: WP_003947693.1
   Note: Included by getKEGGModelFromOrganism (using HMMs)

19. R09274
   4-Carboxy-2-hydroxy-6-methoxy-6-oxohexa-2,4-dienoate <=> Methanol + 2-Pyrone-4,6-dicarboxylate  (system)
   Note: Included by getKEGGModelFromOrganism (using HMMs). Spontaneous reaction

20. 2-pyrone-4,6-dicarboxylate lactonohydrolase, EC 3.1.1.57
   H2O + 2-Pyrone-4,6-dicarboxylate <=> (1E)-4-Oxobut-1-ene-1,2,4-tricarboxylate  (system)
   Genes: WP_003948980.1
   Note: Included by getKEGGModelFromOrganism (using HMMs)

Genes: WP_015507662.1, WP_003948799.1, WP_003948955.1, WP_003951171.1, WP_041826607.1, WP_003950599.1, WP_003947349.1, WP_003950892.1, WP_003950196.1, WP_003952055.1, WP_003951578.1, WP_003952017.1, WP_015506712.1, WP_003952196.1, WP_003950965.1, WP_003948346.1, WP_003950078.1, WP_003950197.1, WP_003952073.1, WP_003947401.1, WP_003952241.1, WP_003948980.1, WP_003947188.1, WP_015506781.1, WP_003947724.1, WP_015506782.1, WP_003951689.1, WP_015508287.1, WP_003950518.1, WP_015507248.1, WP_003946899.1, WP_003951485.1, WP_003950974.1, WP_003947693.1